A KEGG organism pathway
Organism: Bordetella pertussis 18323 (Prokaryotes > Bacteria > Betaproteobacteria > Bordetella)
Genes are placed on KEGG's reference pathway by orthology. The organism may not use every step.

Reaction sequence 1 (genes listed for only part of it):
(1) GTP => 2,5-Diamino-6-(5-phospho-D-ribosylamino)pyrimidin-4(3H)-one. GTP + 4 H2O <=> Formate + 2,5-Diamino-6-(5-phospho-D-ribosylamino)pyrimidin-4(3H)-one + 2 Orthophosphate (R00425, EC 3.5.4.25). Catalysed by 3,4-dihydroxy 2-butanone 4-phosphate synthase / GTP cyclohydrolase II: ribB (BN118_0876).
(2) 2,5-Diamino-6-(5-phospho-D-ribosylamino)pyrimidin-4(3H)-one => 5-Amino-6-(5'-phosphoribosylamino)uracil. 2,5-Diamino-6-(5-phospho-D-ribosylamino)pyrimidin-4(3H)-one + H2O <=> 5-Amino-6-(5'-phosphoribosylamino)uracil + Ammonia (R03459, EC 3.5.4.26). Catalysed by diaminohydroxyphosphoribosylaminopyrimidine deaminase / 5-amino-6-(5-phosphoribosylamino)uracil reductase: BN118_2859.
(3) 5-Amino-6-(5'-phosphoribosylamino)uracil => 5-Amino-6-(5'-phospho-D-ribitylamino)uracil. 5-Amino-6-(5'-phospho-D-ribitylamino)uracil + NADP+ <=> 5-Amino-6-(5'-phosphoribosylamino)uracil + NADPH + H+ (R03458, EC 1.1.1.193). Catalysed by diaminohydroxyphosphoribosylaminopyrimidine deaminase / 5-amino-6-(5-phosphoribosylamino)uracil reductase: BN118_2859.
(4) 5-Amino-6-(5'-phospho-D-ribitylamino)uracil => 5-Amino-6-(1-D-ribitylamino)uracil. Reaction R07280. No gene is listed for this step.
(5) New starting compound: D-Ribulose 5-phosphate => L-3,4-Dihydroxybutan-2-one 4-phosphate. D-Ribulose 5-phosphate <=> L-3,4-Dihydroxybutan-2-one 4-phosphate + Formate (R07281, EC 4.1.99.12). Catalysed by 3,4-dihydroxy 2-butanone 4-phosphate synthase: ribB (BN118_0443); 3,4-dihydroxy 2-butanone 4-phosphate synthase / GTP cyclohydrolase II: ribB.
(6) 5-Amino-6-(1-D-ribitylamino)uracil + L-3,4-Dihydroxybutan-2-one 4-phosphate => 6,7-Dimethyl-8-(D-ribityl)lumazine. 5-Amino-6-(1-D-ribitylamino)uracil + L-3,4-Dihydroxybutan-2-one 4-phosphate <=> 6,7-Dimethyl-8-(D-ribityl)lumazine + 2 H2O + Orthophosphate (R04457, EC 2.5.1.78). Catalysed by 6,7-dimethyl-8-ribityllumazine synthase: ribH (BN118_0877).
(7) 6,7-Dimethyl-8-(D-ribityl)lumazine => Riboflavin. 2 6,7-Dimethyl-8-(D-ribityl)lumazine <=> Riboflavin + 5-Amino-6-(1-D-ribitylamino)uracil (R00066, EC 2.5.1.9). Catalysed by riboflavin synthase: ribE (BN118_3099).
(8) Riboflavin => FMN. ATP + Riboflavin <=> ADP + FMN (R00549, EC 2.7.1.26). Catalysed by riboflavin kinase / FMN adenylyltransferase: ribF (BN118_1616).
(9) FMN => FAD. ATP + FMN <=> Diphosphate + FAD (R00161, EC 2.7.7.2). Catalysed by riboflavin kinase / FMN adenylyltransferase: ribF.

Further reactions:
- Dimethylallyl phosphate + Reduced FMN => Prenylated FMNH2. Dimethylallyl phosphate + Reduced FMN <=> Prenylated FMNH2 + Orthophosphate (R11225, EC 2.5.1.129). Catalysed by flavin prenyltransferase: BN118_3025.
- Dimethylallyl diphosphate => Dimethylallyl phosphate. Dimethylallyl diphosphate + H2O <=> Dimethylallyl phosphate + Orthophosphate (R12896, EC 3.6.1.-). Catalysed by ADP-ribose diphosphatase: BN118_1880.

This pathway is Riboflavin metabolism - Bordetella pertussis 18323.
KEGG pathway bper00740
Class: Metabolism > Metabolism of cofactors and vitamins
